A KEGG organism pathway
Organism: Actinoplanes sp. N902-109 (Prokaryotes > Bacteria > Actinomycetota > Actinoplanes)
Derived from the reference map by orthology, which does not show that the pathway is active here.

Reactions
* (3S,6R)-6-Isopropenyl-3-methyl-2-oxo-oxepanone => (5R)-6-Hydroxy-5-isopropenyl-2-methylhexanoate. (3S,6R)-6-Isopropenyl-3-methyl-2-oxo-oxepanone + H2O <=> (5R)-6-Hydroxy-5-isopropenyl-2-methylhexanoate (R06391, EC 3.1.1.83). Catalysed by epsilon-lactone hydrolase: L083_1282.
* (4R,7R)-4-Isopropenyl-7-methyl-2-oxo-oxepanone => (3R)-6-Hydroxy-3-isopropenyl-heptanoate. (4R,7R)-4-Isopropenyl-7-methyl-2-oxo-oxepanone + H2O <=> (3R)-6-Hydroxy-3-isopropenyl-heptanoate (R06390, EC 3.1.1.83). Catalysed by epsilon-lactone hydrolase: L083_1282.
* Perillyl aldehyde => Perillic acid. Perillyl aldehyde + H2O + NAD+ <=> Perillic acid + NADH + H+ (R06366, EC 1.2.1.3). Catalysed by aldehyde dehydrogenase (NAD+): L083_7506, L083_7403.
* (3S,6S)-6-Isopropenyl-3-methyl-2-oxo-oxepanone => (5S)-6-Hydroxy-5-isopropenyl-2-methylhexanoate. (3S,6S)-6-Isopropenyl-3-methyl-2-oxo-oxepanone + H2O <=> (5S)-6-Hydroxy-5-isopropenyl-2-methylhexanoate (R06393, EC 3.1.1.83). Catalysed by epsilon-lactone hydrolase: L083_1282.
* (4S,7R)-4-Isopropenyl-7-methyl-2-oxo-oxepanone => (3S)-6-Hydroxy-3-isopropenyl-heptanoate. (4S,7R)-4-Isopropenyl-7-methyl-2-oxo-oxepanone + H2O <=> (3S)-6-Hydroxy-3-isopropenyl-heptanoate (R06392, EC 3.1.1.83). Catalysed by epsilon-lactone hydrolase: L083_1282.

The pathway described above: Limonene and pinene degradation - Actinoplanes sp. N902-109
KEGG pathway actn00903
Class: Metabolism > Metabolism of terpenoids and polyketides
